RA9 (SystemsBioinformatics/pub-data): TCA cycle I (prokaryotic)
Organism: Pseudomonas putida KT2440
9 reactions and 17 genes.

reaction | equation | compartment | EC | gene rule | PMID
succinyl-CoA synthetase;succinyl-CoA synthetase (ADP-forming);succinyl-CoA ligase;succinate-CoA ligase;Succinyl-CoA ligase | ATP + coenzyme A + succinate <-> ADP + phosphate + succinyl-CoA | system | 6.2.1.5 | PP_4185 or PP_4186 | -
malate dehydrogenase;malate dehydrogenase (NAD);malate dehydrogenase (NAD-linked) | (S)-malate + NAD+ <-> NADH + oxaloacetate + H+ | system | 1.1.1.37 | PP_0654 | -
citrate synthase; | acetyl-CoA + oxaloacetate + H2O -> citrate + coenzyme A + H+ | system | 2.3.3.16, 2.3.3.1 | PP_4194 | -
aconitase;citrate hydro-lyase (cis-aconitate-forming);aconitate hydratase;citrate dehydratase;Cytoplasmic aconitate hydratase | citrate <-> cis-aconitate + H2O | system | - | PP_2112 or PP_2336 or PP_2339 | -
aconitate hydratase;D-threo-isocitrate hydro-lyase (cis-aconitate-forming);aconitase | cis-aconitate + H2O <-> D-threo-isocitrate | system | - | PP_2112 or PP_2336 or PP_2339 | -
isocitrate dehydrogenase;NADP-dependent isocitrate dehydrogenase;NADP+-dependent isocitrate dehydrogenase | NADP+ + D-threo-isocitrate <-> 2-oxoglutarate + CO2 + NADPH | system | 1.1.1.42 | PP_4012 | -
dihydrolipoamide dehydrogenase;2-ketoglutarate dehydrogenase;2-oxoglutarate dehydrogenase | 2-oxoglutarate + coenzyme A + NAD+ -> CO2 + NADH + succinyl-CoA | system | - | PP_4187 or PP_4188 or PP_4189 | -
malate:quinone oxidoreductase | ETR-Quinones + (S)-malate -> ETR-Quinols + oxaloacetate | system | 1.1.5.4 | PP_0751 or PP_1251 or PP_2925 | -
fumarase;fumarase B;fumarate hydratase;fumarase C;;fumarase A | (S)-malate <-> fumarate + H2O | system | 4.2.1.2 | PP_0897 or PP_0944 or PP_1755 | -

Genes: PP_4194, PP_4185, PP_4186, PP_0654, PP_4012, PP_0751, PP_1251, PP_2925, PP_4187, PP_4188, PP_4189, PP_2112, PP_2336, PP_2339, PP_0897, PP_0944, PP_1755